Cardiolipin Biosynthesis CL(8:0/a-15:0/16:0/a-17:0) (SMP0410068)

Organism: Mus musculus
Category: Metabolite Pathway / Metabolic

Summary
Cardiolipin (CL) is an important component of the inner mitochondrial membrane where it constitutes about 20% of the total lipid composition. It is essential for the optimal function of numerous enzymes that are involved in mitochondrial energy metabolism (Wikipedia). Cardiolipin biosynthesis occurs mainly in the mitochondria, but there also exists an alternative synthesis route for CDP-diacylglycerol that takes place in the endoplasmic reticulum. This second route may supplement this pathway. All membrane-localized enzymes are coloured dark green in the image. First, dihydroxyacetone phosphate (or glycerone phosphate) from glycolysis is used by the cytosolic enzyme glycerol-3-phosphate dehydrogenase [NAD(+)] to synthesize sn-glycerol 3-phosphate. Second, the mitochondrial outer membrane enzyme glycerol-3-phosphate acyltransferase esterifies an acyl-group to the sn-1 position of sn-glycerol 3-phosphate to form 1-acyl-sn-glycerol 3-phosphate (lysophosphatidic acid or LPA). Third, the enzyme 1-acyl-sn-glycerol-3-phosphate acyltransferase converts LPA into phosphatidic acid (PA or 1,2-diacyl-sn-glycerol 3-phosphate) by esterifying an acyl-group to the sn-2 position of the glycerol backbone. PA is then transferred to the inner mitochondrial membrane to continue cardiolipin synthesis. Fourth, magnesium-dependent phosphatidate cytidylyltransferase catalyzes the conversion of PA into CDP-diacylglycerol. Fifth, CDP-diacylglycerol--glycerol-3-phosphate 3-phosphatidyltransferase synthesizes phosphatidylglycerophosphate (PGP). Sixth, phosphatidylglycerophosphatase and protein-tyrosine phosphatase dephosphorylates PGP to form phosphatidylglycerol (PG). Last, cardiolipin synthase catalyzes the synthesis of cardiolipin by transferring a phosphatidyl group from a second CDP-diacylglycerol to PG. It requires a divalent metal cation cofactor.

Reactions among these elements
1. Dihydroxyacetone phosphate + NADH => Glycerol 3-phosphate + NAD; enzyme: Glycerol-3-phosphate dehydrogenase [NAD(+)], cytoplasmic (Gpd1)
2. Octanoyl-CoA + Glycerol 3-phosphate => Coenzyme A + LysoPA(8:0/0:0); enzyme: Glycerol-3-phosphate acyltransferase (Gpam)
3. LysoPA(8:0/0:0) + Anteisopentadecanoyl-CoA => Coenzyme A + PA(8:0/a-15:0); enzyme: 1-Acyl-sn-glycerol-3-phosphate acyltransferase epsilon

Proteins
Glycerol-3-phosphate dehydrogenase [NAD(+)], cytoplasmic (Gpd1, P13707); Glycerol-3-phosphate dehydrogenase [NAD(+)], cytoplasmic (Gpd1, Q5DTS5); 1-Acyl-sn-glycerol-3-phosphate acyltransferase epsilon (Agpat5, Q9D1E8); 1-acyl-sn-glycerol-3-phosphate acyltransferase epsilon (Agpat5, Q8CGN6); Phosphatidate cytidylyltransferase 2 (Cds2, Q99L43); Phosphatidate cytidylyltransferase 2 (Cds2, Q6NSU1); CDP-diacylglycerol--glycerol-3-phosphate 3-phosphatidyltransferase, mitochondrial (Pgs1, Q8BHF7); CDP-diacylglycerol--glycerol-3-phosphate 3-phosphatidyltransferase, mitochondrial (Pgs1, Q8R4R7); Phosphatidylglycerophosphatase and protein-tyrosine phosphatase 1 (Ptpmt1, Q66GT5); Phosphatidylglycerophosphatase and protein-tyrosine phosphatase 1 (Ptpmt1, Q9D622); Glycerol-3-phosphate acyltransferase; Cardiolipin synthase

Genes in the diagram
Gpam, Crls1

Metabolites
Anteisopentadecanoyl-CoA; Coenzyme A; Cytidine monophosphate; Cytidine triphosphate; Dihydroxyacetone phosphate; Glycerol 3-phosphate; Hydrogen Ion; LysoPA(8:0/0:0); NAD; NADH; Octanoyl-CoA; PA(8:0/a-15:0); PG(16:0/16:0); Phosphate; Pyrophosphate; Water

References
PMID 3027100, PMID 3755721, PMID 3015943, PMID 1721057, PMID 16682971, PMID 16141072